1352356.3 (emmamglass/Bacterial_Pathogens_GENRE_Database): Glyoxylate and dicarboxylate metabolism
Organism: Helicobacter pylori SouthAfrica20
6 reactions and 12 genes.
The model file names no subsystems; reactions are grouped by the subsystem or pathway that their identifiers have in BiGG, VMH, KEGG or MetaCyc, so a group may be only a fragment of its pathway.
Gene identifiers with a prefix, such as hpys:HPSA20_0695, appear to be sequence matches in KEGG and can belong to other species.

1. (S)-2-Hydroxy-Acid Oxidase, EC 1.1.3.15
   O2 + Glycolate -> H2O2 + Glyoxalate  (cytosol)
   Genes: hpys:HPSA20_0695 or ftq:RO31_1351 or hpys:HPSA20_0542 or dao:Desac_0637 or ddl:Desdi_1809

2. 2-Keto-4-Hydroxyglutaric Aldolase, EC 4.1.3.16, 4.1.3.42
   4-Hydroxy-2-oxoglutarate <-> Pyruvate + Glyoxalate  (cytosol)
   Genes: hpys:HPSA20_1172

3. Glycolate dehydrogenase (NAD), EC 1.1.1.26, 1.1.1.29, 1.1.99.14
   NAD + Glycolate <-> NADH + Glyoxalate + H+  (cytosol)
   Genes: hpys:HPSA20_0112

4. Formyltetrahydrofolate Hydrolase, EC 3.5.1.10
   H2O + 10-Formyltetrahydrofolate <-> Formate + H+ + Tetrahydrofolate  (cytosol)
   Genes: hpys:HPSA20_1487

5. Nad+ Oxidoreductase, EC 1.17.1.9, 1.2.1.2
   NAD + Formate -> NADH + CO2  (cytosol)
   Genes: ade:Adeh_3756 or sof:NCTC11214_03489

6. CAT, EC 1.11.1.21, 1.11.1.6
   2 H2O2 -> 2 H2O + O2  (cytosol)
   Genes: hpys:HPSA20_0517 or hpys:HPSA20_0925

Genes: hpys:HPSA20_0695, ftq:RO31_1351, hpys:HPSA20_0542, dao:Desac_0637, ddl:Desdi_1809, hpys:HPSA20_1172, ade:Adeh_3756, sof:NCTC11214_03489, hpys:HPSA20_1487, hpys:HPSA20_0517, hpys:HPSA20_0925, hpys:HPSA20_0112